Cholesterol metabolism in Campylobacter jejuni subsp jejuni H22082
Subsystem of AGORA2 Campylobacter jejuni subsp jejuni H22082, a genome-scale metabolic model of Campylobacter jejuni subsp jejuni H22082, version 2.01. It holds 3 reactions and 2 genes.

1. Dimethylallyltranstransferase (DMATT), EC 2.5.1.1
   Dimethylallyl diphosphate + Isopentenyl diphosphate → Geranyl diphosphate + Diphosphate  (cytosol)
   Genes: unknown genes and CJJH22082_RS0107530 and unknown gene
   Rhea 22411; KEGG R01658; MetaNetX MNXR97512

2. Geranyltranstransferase (GRTT), EC 2.5.1.10
   Geranyl diphosphate + Isopentenyl diphosphate → Farnesyl diphosphate + Diphosphate  (cytosol)
   Genes: unknown genes and CJJH22082_RS0107530 and unknown gene) or CJJH22082_RS0107530
   Rhea 19364; KEGG R02003; MetaNetX MNXR99634

3. Farnesyltranstransferase (Trans, Trans, Cis-Geranylgeranyl Diphosphate-Generating) (FT), EC 2.5.1.-
   Farnesyl diphosphate + Isopentenyl diphosphate → Diphosphate + trans,trans,cis-Geranylgeranyl diphosphate  (cytosol)
   Genes: CJJH22082_RS0104980
   MetaNetX MNXR99666

Genes: CJJH22082_RS0107530, CJJH22082_RS0104980